One subsystem of KBase model GCF_000973505.1, a genome-scale metabolic model of Blochmannia endosymbiont of Polyrhachis (Hedomyrma) turneri: 3 reactions.
The model file names no subsystems; reactions are grouped by the subsystem or pathway that their identifiers have in BiGG, VMH, KEGG or MetaCyc, so a group may be only a fragment of its pathway.

reaction | equation | compartment | EC | gene rule | PMID
S-adenosylmethione:2-demethylmenaquinone methyltransferase | S-Adenosyl-L-methionine + 2-Demethylmenaquinone 8 => S-Adenosyl-homocysteine + H+ + Menaquinone 8 | cytosol | - | - | -
4-amino-2-methyl-5-phosphomethylpyrimidine synthetase | H2O + NAD + AIR => NADH + 2 Formate + 4 H+ + 4-Amino-5-phosphomethyl-2-methylpyrimidine | cytosol | - | - | -
thiazole phosphate synthesis | ATP + L-Tyrosine + L-Cysteine + 1-deoxy-D-xylulose5-phosphate => H2O + CO2 + PPi + AMP + L-Alanine + 2 H+ + 4-Methyl-5--2-phosphoethyl-thiazole + 4-Hydroxy-benzylalcohol | cytosol | - | - | -

Subsystem: Cofactor and Prosthetic Group Biosynthesis